Histidine Metabolism in Klebsiella pneumoniae subsp. pneumoniae MGH 78578
Subsystem of OptFlux repository model iYL1228, a genome-scale metabolic model of Klebsiella pneumoniae subsp. pneumoniae MGH 78578. It holds 15 reactions and 14 genes.

- ATP + alpha-D-Ribose 5-phosphate ⇌ AMP + H+ + 5-Phospho-alpha-D-ribose 1-diphosphate in the cytoplasm. phosphoribosylpyrophosphate synthetase (EC 2.7.6.1), encoded by KPN_02238.
- ATP + 5-Phospho-alpha-D-ribose 1-diphosphate → Diphosphate + 1-(5-Phosphoribosyl)-ATP in the cytoplasm. ATP phosphoribosyltransferase (EC 2.4.2.17), encoded by KPN_02475.
- H2O + 1-(5-Phosphoribosyl)-ATP → H+ + Diphosphate + 1-(5-Phosphoribosyl)-AMP in the cytoplasm. phosphoribosyl-ATP pyrophosphatase (EC 3.6.1.31), encoded by KPN_02482.
- H2O + 1-(5-Phosphoribosyl)-AMP → 1-(5-Phosphoribosyl)-5-[(5-phosphoribosylamino)methylideneamino]imidazole-4-carboxamide in the cytoplasm. phosphoribosyl-AMP cyclohydrolase (EC 3.5.4.19), encoded by KPN_02482.
- 1-(5-Phosphoribosyl)-5-[(5-phosphoribosylamino)methylideneamino]imidazole-4-carboxamide ⇌ 5-[(5-phospho-1-deoxyribulos-1-ylamino)methylideneamino]-1-(5-phosphoribosyl)imidazole-4-carboxamide in the cytoplasm. 1-(5-phosphoribosyl)-5-[(5-phosphoribosylamino)methylideneamino)imidazole-4-carboxamide isomerase (EC 5.3.1.16), encoded by KPN_02480.
- L-Glutamine + 5-[(5-phospho-1-deoxyribulos-1-ylamino)methylideneamino]-1-(5-phosphoribosyl)imidazole-4-carboxamide → 5-Amino-1-(5-Phospho-D-ribosyl)imidazole-4-carboxamide + D-erythro-1-(Imidazol-4-yl)glycerol 3-phosphate + L-Glutamate + H+ in the cytoplasm. Imidazole-glycerol-3-phosphate synthase (EC 2.4.2.-, 4.1.3.-, 4.3.2.), encoded by KPN_02481 and KPN_02479.
- D-erythro-1-(Imidazol-4-yl)glycerol 3-phosphate → H2O + 3-(Imidazol-4-yl)-2-oxopropyl phosphate in the cytoplasm. imidazoleglycerol-phosphate dehydratase (EC 4.2.1.19), encoded by KPN_02478.
- L-Glutamate + 3-(Imidazol-4-yl)-2-oxopropyl phosphate → 2-Oxoglutarate + L-Histidinol phosphate in the cytoplasm. histidinol-phosphate transaminase (EC 2.6.1.9), encoded by KPN_02477.
- H2O + L-Histidinol phosphate → L-Histidinol + Phosphate in the cytoplasm. histidinol-phosphatase (EC 3.1.3.15), encoded by KPN_02478.
- H2O + L-Histidinol + 2 NAD+ → 3 H+ + L-Histidine + 2 NADH in the cytoplasm. histidinol dehydrogenase (EC 1.1.1.23), encoded by KPN_02476.
- L-Histidine ⇌ Ammonium + Urocanate in the cytoplasm. histidase r (EC 4.3.1.3), encoded by KPN_00796.
- H2O + Urocanate → 4-Imidazolone-5-propanoate in the cytoplasm. urocanase (EC 4.2.1.49), encoded by KPN_00795.
- 4-Imidazolone-5-propanoate + H2O → N-Formimidoyl-L-glutamate + H+ in the cytoplasm. imidazolonepropionase (EC 3.5.2, 3.5.2.7), encoded by KPN_00792.
- N-Formimidoyl-L-glutamate + H+ + H2O → Formamide + L-Glutamate in the cytoplasm. formimidoylglutamase (EC 3.5.3.8), encoded by KPN_00793.
- Formamide + H2O → Formate + Ammonium in the cytoplasm. formamidase (EC 3.5.1.49), encoded by KPN_01770.

Genes: KPN_02475, KPN_00793, KPN_01770, KPN_00796, KPN_02476, KPN_02478, KPN_02477, KPN_02481, KPN_02479, KPN_00792, KPN_02482, KPN_02480, KPN_02238, KPN_00795